Biosynthesis of amino acids - Streptococcus agalactiae CJB111
KEGG pathway sagj01230
Organism: Streptococcus agalactiae CJB111 (Prokaryotes > Bacteria > Bacilli > Streptococcus)
Projected from a reference pathway through KEGG orthologs, so not all of it need apply to this organism.
Class: Pathway map

Glycolysis, core module involving three-carbon compounds (module M00002, complete in this genome)
Step 1: Glycerone phosphate <=> D-Glyceraldehyde 3-phosphate. D-Glyceraldehyde 3-phosphate <=> Glycerone phosphate (R01015, EC 5.3.1.1). Catalysed by triosephosphate isomerase (TIM): ID870_05465.
Step 2: D-Glyceraldehyde 3-phosphate <=> 3-Phospho-D-glyceroyl phosphate. D-Glyceraldehyde 3-phosphate + Orthophosphate + NAD+ <=> 3-Phospho-D-glyceroyl phosphate + NADH + H+ (R01061, EC 1.2.1.12). Catalysed by glyceraldehyde 3-phosphate dehydrogenase (phosphorylating): gap (ID870_00830).
Step 3: 3-Phospho-D-glyceroyl phosphate <=> 3-Phospho-D-glycerate. ATP + 3-Phospho-D-glycerate <=> ADP + 3-Phospho-D-glyceroyl phosphate (R01512, EC 2.7.2.3). Catalysed by phosphoglycerate kinase: ID870_00840.
Step 4: 3-Phospho-D-glycerate <=> 2-Phospho-D-glycerate. 2-Phospho-D-glycerate <=> 3-Phospho-D-glycerate (R01518, EC 5.4.2.11). Catalysed by 2,3-bisphosphoglycerate-dependent phosphoglycerate mutase: ID870_05460.
Step 5: 2-Phospho-D-glycerate <=> Phosphoenolpyruvate. 2-Phospho-D-glycerate <=> Phosphoenolpyruvate + H2O (R00658, EC 4.2.1.11). Catalysed by enolase 1/2/3: eno (ID870_06445).
Step 6: Phosphoenolpyruvate => Pyruvate. ATP + Pyruvate <=> ADP + Phosphoenolpyruvate (R00200, EC 2.7.1.40). Catalysed by pyruvate kinase: pyk (ID870_04715).

Threonine biosynthesis, aspartate => homoserine => threonine (module M00018, complete in this genome)
Step 1: L-Aspartate => 4-Phospho-L-aspartate. ATP + L-Aspartate <=> ADP + 4-Phospho-L-aspartate (R00480, EC 2.7.2.4). Catalysed by aspartate kinase: ID870_07630.
Step 2: 4-Phospho-L-aspartate => L-Aspartate 4-semialdehyde. L-Aspartate 4-semialdehyde + Orthophosphate + NADP+ <=> 4-Phospho-L-aspartate + NADPH + H+ (R02291, EC 1.2.1.11). Catalysed by aspartate-semialdehyde dehydrogenase: ID870_04110.
Step 3: L-Aspartate 4-semialdehyde => L-Homoserine. L-Homoserine + NAD+ <=> L-Aspartate 4-semialdehyde + NADH + H+ (R01773, EC 1.1.1.3). Catalysed by homoserine dehydrogenase: ID870_03785. Alternatively: L-Homoserine + NADP+ <=> L-Aspartate 4-semialdehyde + NADPH + H+ (R01775, EC 1.1.1.3). Catalysed by homoserine dehydrogenase: ID870_03785.
Step 4: L-Homoserine => O-Phospho-L-homoserine. ATP + L-Homoserine <=> ADP + O-Phospho-L-homoserine (R01771, EC 2.7.1.39). Catalysed by homoserine kinase: ID870_03790.
Step 5: O-Phospho-L-homoserine => L-Threonine. O-Phospho-L-homoserine + H2O <=> L-Threonine + Orthophosphate (R01466, EC 4.2.3.1). Catalysed by threonine synthase: ID870_09265.

Pentose phosphate pathway, non-oxidative phase, fructose-6P => ribose-5P (module M00007, complete in this genome)
Step 1: D-Fructose 6-phosphate + D-Glyceraldehyde 3-phosphate <=> D-Erythrose 4-phosphate + D-Xylulose 5-phosphate (R01067, EC 2.2.1.1). Catalysed by transketolase: tkt (ID870_01015), tkt (ID870_07955), ID870_08425, ID870_08430.
Step 2: D-Erythrose 4-phosphate + D-Fructose 6-phosphate <=> Sedoheptulose 7-phosphate + D-Glyceraldehyde 3-phosphate. Sedoheptulose 7-phosphate + D-Glyceraldehyde 3-phosphate <=> D-Erythrose 4-phosphate + D-Fructose 6-phosphate (R08575, EC 2.2.1.2). Catalysed by transaldolase: fsa (ID870_00630), fsa (ID870_01010).
Step 3: Sedoheptulose 7-phosphate + D-Glyceraldehyde 3-phosphate <=> D-Ribose 5-phosphate + D-Xylulose 5-phosphate (R01641, EC 2.2.1.1). Catalysed by transketolase: tkt, ID870_08425, ID870_08430.
Step 4: D-Xylulose 5-phosphate <=> D-Ribulose 5-phosphate. D-Ribulose 5-phosphate <=> D-Xylulose 5-phosphate (R01529, EC 5.1.3.1). Catalysed by ribulose-phosphate 3-epimerase: ID870_00790.
Step 5: D-Ribulose 5-phosphate <=> D-Ribose 5-phosphate. D-Ribose 5-phosphate <=> D-Ribulose 5-phosphate (R01056, EC 5.3.1.6). Catalysed by ribose 5-phosphate isomerase A: rpiA (ID870_03445).

Serine biosynthesis, glycerate-3P => serine (module M00020, complete in this genome)
Step 1: 3-Phospho-D-glycerate <=> 3-Phosphonooxypyruvate. 3-Phospho-D-glycerate + NAD+ <=> 3-Phosphonooxypyruvate + NADH + H+ (R01513, EC 1.1.1.95). Catalysed by D-3-phosphoglycerate dehydrogenase / 2-oxoglutarate reductase: ID870_01865.
Step 2: 3-Phosphonooxypyruvate <=> O-Phospho-L-serine. O-Phospho-L-serine + 2-Oxoglutarate <=> 3-Phosphonooxypyruvate + L-Glutamate (R04173, EC 2.6.1.52). Catalysed by phosphoserine aminotransferase: serC (ID870_01855).
Step 3: O-Phospho-L-serine => L-Serine. O-Phospho-L-serine + H2O <=> L-Serine + Orthophosphate (R00582, EC 3.1.3.3). Catalysed by phosphoserine phosphatase: serB (ID870_06460).

Proline biosynthesis, glutamate => proline (module M00015, complete in this genome)
Step 1: L-Glutamate => L-Glutamyl 5-phosphate. ATP + L-Glutamate <=> ADP + L-Glutamyl 5-phosphate (R00239, EC 2.7.2.11). Catalysed by glutamate 5-kinase: proB (ID870_07930).
Step 2: L-Glutamyl 5-phosphate => L-Glutamate 5-semialdehyde. L-Glutamate 5-semialdehyde + Orthophosphate + NADP+ <=> L-Glutamyl 5-phosphate + NADPH + H+ (R03313, EC 1.2.1.41). Catalysed by glutamate-5-semialdehyde dehydrogenase: ID870_07925.
Step 3: L-Glutamate 5-semialdehyde => (S)-1-Pyrroline-5-carboxylate. L-Glutamate 5-semialdehyde <=> (S)-1-Pyrroline-5-carboxylate + H2O (R03314). Non-enzymatic.
Step 4: (S)-1-Pyrroline-5-carboxylate => L-Proline. L-Proline + NADP+ <=> (S)-1-Pyrroline-5-carboxylate + NADPH + H+ (R01251, EC 1.5.1.2). Catalysed by pyrroline-5-carboxylate reductase: ID870_08545.

Arginine biosynthesis, ornithine => arginine (module M00844, complete in this genome)
Step 1: Carbamoyl phosphate + L-Ornithine => L-Citrulline. Carbamoyl phosphate + L-Ornithine <=> Orthophosphate + L-Citrulline (R01398, EC 2.1.3.3). Catalysed by ornithine carbamoyltransferase: argF (ID870_09770), argF (ID870_10075).
Step 2: L-Citrulline + L-Aspartate => N-(L-Arginino)succinate. ATP + L-Citrulline + L-Aspartate <=> AMP + Diphosphate + N-(L-Arginino)succinate (R01954, EC 6.3.4.5). Catalysed by argininosuccinate synthase: ID870_08820.
Step 3: N-(L-Arginino)succinate => L-Arginine + Fumarate. N-(L-Arginino)succinate <=> Fumarate + L-Arginine (R01086, EC 4.3.2.1). Catalysed by argininosuccinate lyase: argH (ID870_08815).

Cysteine biosynthesis, serine => cysteine (module M00021, complete in this genome)
Step 1: L-Serine => O-Acetyl-L-serine. L-Serine + Acetyl-CoA <=> O-Acetyl-L-serine + CoA (R00586, EC 2.3.1.30). Catalysed by serine O-acetyltransferase: cysE (ID870_08400).
Step 2: O-Acetyl-L-serine + Hydrogen sulfide => L-Cysteine. O-Acetyl-L-serine + Hydrogen sulfide <=> L-Cysteine + Acetate (R00897, EC 2.5.1.47). Catalysed by cysteine synthase: cysK (ID870_07680).

Methionine biosynthesis, aspartate => homoserine => methionine (module M00017, partly present)
Step 1: L-Aspartate => 4-Phospho-L-aspartate. Reaction R00480 (ID870_07630), as in step 1 of module M00018.
Step 2: 4-Phospho-L-aspartate => L-Aspartate 4-semialdehyde. Reaction R02291 (ID870_04110), as in step 2 of module M00018.
Step 3: L-Aspartate 4-semialdehyde => L-Homoserine. Reaction R01773 (ID870_03785), as in step 3 of module M00018. Alternatively: Reaction R01775 (ID870_03785), as in step 3 of module M00018.
Step 4: L-Homoserine => O-Succinyl-L-homoserine. Reaction R01777. No gene is listed for this step.
Step 5: O-Succinyl-L-homoserine => L-Cystathionine. Reaction R03260. No gene is listed for this step.
Step 6: From the product of step 3: L-Homoserine => O-Phospho-L-homoserine. Reaction R01771 (ID870_03790), as in step 4 of module M00018.
Step 7: O-Phospho-L-homoserine => L-Cystathionine. Reaction R13363. No gene is listed for this step.
Step 8: L-Cystathionine => L-Homocysteine. L-Cystathionine + H2O <=> L-Homocysteine + Ammonia + Pyruvate (R01286, EC 4.4.1.13). Catalysed by cysteine-S-conjugate beta-lyase: ID870_01780.
Step 9: L-Homocysteine => L-Methionine. 5-Methyltetrahydrofolate + L-Homocysteine <=> Tetrahydrofolate + L-Methionine (R00946, EC 2.1.1.13). Catalysed by methionine synthase / methylenetetrahydrofolate reductase (NADH): ID870_10450. Alternatively: 5-Methyltetrahydropteroyltri-L-glutamate + L-Homocysteine <=> Tetrahydropteroyltri-L-glutamate + L-Methionine (R04405, EC 2.1.1.14). Catalysed by 5-methyltetrahydropteroyltriglutamate--homocysteine methyltransferase: metE (ID870_10445).

Shikimate pathway, phosphoenolpyruvate + erythrose-4P => chorismate (module M00022, partly present)
Step 1: Phosphoenolpyruvate + D-Erythrose 4-phosphate => 2-Dehydro-3-deoxy-D-arabino-heptonate 7-phosphate. Phosphoenolpyruvate + D-Erythrose 4-phosphate + H2O <=> 2-Dehydro-3-deoxy-D-arabino-heptonate 7-phosphate + Orthophosphate (R01826, EC 2.5.1.54). Catalysed by 3-deoxy-7-phosphoheptulonate synthase: ID870_01310.
Step 2: 2-Dehydro-3-deoxy-D-arabino-heptonate 7-phosphate => 3-Dehydroquinate. 2-Dehydro-3-deoxy-D-arabino-heptonate 7-phosphate <=> 3-Dehydroquinate + Orthophosphate (R03083, EC 4.2.3.4). Catalysed by 3-dehydroquinate synthase: ID870_02745.
Step 3: 3-Dehydroquinate => 3-Dehydroshikimate. 3-Dehydroquinate <=> 3-Dehydroshikimate + H2O (R03084, EC 4.2.1.10). Catalysed by 3-dehydroquinate dehydratase I: ID870_02740.
Step 4: 3-Dehydroshikimate => Shikimate. Reaction R02413. No gene is listed for this step.
Step 5: Shikimate => Shikimate 3-phosphate. ATP + Shikimate <=> ADP + Shikimate 3-phosphate (R02412, EC 2.7.1.71). Catalysed by shikimate kinase: ID870_06430.
Step 6: Shikimate 3-phosphate => 5-O-(1-Carboxyvinyl)-3-phosphoshikimate. Phosphoenolpyruvate + Shikimate 3-phosphate <=> Orthophosphate + 5-O-(1-Carboxyvinyl)-3-phosphoshikimate (R03460, EC 2.5.1.19). Catalysed by 3-phosphoshikimate 1-carboxyvinyltransferase: aroA (ID870_06435).
Step 7: 5-O-(1-Carboxyvinyl)-3-phosphoshikimate => Chorismate. 5-O-(1-Carboxyvinyl)-3-phosphoshikimate <=> Chorismate + Orthophosphate (R01714, EC 4.2.3.5). Catalysed by chorismate synthase: aroC (ID870_02750).

Cysteine biosynthesis, methionine => cysteine (module M00609, partly present)
Step 1: L-Methionine => S-Adenosyl-L-methionine. Orthophosphate + Diphosphate + S-Adenosyl-L-methionine <=> ATP + L-Methionine + H2O (R00177, EC 2.5.1.6). Catalysed by S-adenosylmethionine synthetase: ID870_05130, ID870_06235.
Step 2: S-Adenosyl-L-methionine => S-Adenosyl-L-homocysteine. Reaction R10404. No gene is listed for this step.
Step 3: S-Adenosyl-L-homocysteine => S-Ribosyl-L-homocysteine. S-Adenosyl-L-homocysteine + H2O <=> S-Ribosyl-L-homocysteine + Adenine (R00194, EC 3.2.2.9). Catalysed by adenosylhomocysteine nucleosidase: ID870_02000.
Step 4: S-Ribosyl-L-homocysteine => L-Homocysteine. S-Ribosyl-L-homocysteine <=> (S)-4,5-Dihydroxypentane-2,3-dione + L-Homocysteine (R01291, EC 4.4.1.21). Catalysed by S-ribosylhomocysteine lyase: ID870_07820.
Step 5: L-Homocysteine => L-Cystathionine. Reaction R10305. No gene is listed for this step.
Step 6: L-Cystathionine => L-Cysteine. Reaction R01001. No gene is listed for this step.

Formaldehyde assimilation, ribulose monophosphate pathway (module M00345, partly present)
Step 1: D-Ribulose 5-phosphate + Formaldehyde <=> D-arabino-Hex-3-ulose 6-phosphate. Reaction R05338. No gene is listed for this step.
Step 2: D-arabino-Hex-3-ulose 6-phosphate <=> D-Fructose 6-phosphate. Reaction R05339. No gene is listed for this step.
Step 3: D-Fructose 6-phosphate <=> D-Fructose 1,6-bisphosphate. ATP + D-Fructose 6-phosphate <=> ADP + D-Fructose 1,6-bisphosphate (R00756, EC 2.7.1.11). Catalysed by 6-phosphofructokinase 1: pfkA (ID870_04720).
Step 4: D-Fructose 1,6-bisphosphate <=> D-Glyceraldehyde 3-phosphate. D-Fructose 1,6-bisphosphate <=> Glycerone phosphate + D-Glyceraldehyde 3-phosphate (R01068, EC 4.1.2.13). Catalysed by fructose-bisphosphate aldolase, class II: ID870_08810.

Further reactions
  Pyruvate => (S)-2-Acetolactate. (S)-2-Acetolactate + CO2 <=> 2 Pyruvate (R00226, EC 2.2.1.6). Catalysed by acetolactate synthase I/II/III large subunit: alsS (ID870_03400).
  3-Methyl-2-oxobutanoic acid <=> L-Valine. L-Valine + 2-Oxoglutarate <=> 3-Methyl-2-oxobutanoic acid + L-Glutamate (R01214, EC 2.6.1.42). Catalysed by branched-chain amino acid aminotransferase: ID870_03600.
  2-Oxobutanoate => (S)-2-Aceto-2-hydroxybutanoate. Pyruvate + 2-Oxobutanoate <=> (S)-2-Aceto-2-hydroxybutanoate + CO2 (R08648, EC 2.2.1.6). Catalysed by acetolactate synthase I/II/III large subunit: alsS.
  (S)-3-Methyl-2-oxopentanoic acid <=> L-Isoleucine. L-Isoleucine + 2-Oxoglutarate <=> (S)-3-Methyl-2-oxopentanoic acid + L-Glutamate (R02199, EC 2.6.1.42). Catalysed by branched-chain amino acid aminotransferase: ID870_03600.
  N-Acetyl-L-2-amino-6-oxopimelate => N6-Acetyl-LL-2,6-diaminoheptanedioate. N6-Acetyl-LL-2,6-diaminoheptanedioate + 2-Oxoglutarate <=> N-Acetyl-L-2-amino-6-oxopimelate + L-Glutamate (R04467, EC 2.6.1.-). Catalysed by aminotransferase: ID870_09445.
  N-Succinyl-LL-2,6-diaminoheptanedioate => LL-2,6-Diaminoheptanedioate. N-Succinyl-LL-2,6-diaminoheptanedioate + H2O <=> Succinate + LL-2,6-Diaminoheptanedioate (R02734, EC 3.5.1.18). Catalysed by succinyl-diaminopimelate desuccinylase: ID870_01525.
  Chorismate => Anthranilate. Chorismate + Ammonia <=> Anthranilate + Pyruvate + H2O (R00985, EC 4.1.3.27). Catalysed by anthranilate synthase component II: ID870_06955.
  Chorismate => Anthranilate. Chorismate + L-Glutamine <=> Anthranilate + Pyruvate + L-Glutamate (R00986, EC 4.1.3.27). Catalysed by anthranilate synthase component II: ID870_06955.
  Chorismate <=> Prephenate (R01715, EC 5.4.99.5). Catalysed by chorismate mutase: ID870_06575.
  D-Ribose 5-phosphate => 5-Phospho-alpha-D-ribose 1-diphosphate. ATP + D-Ribose 5-phosphate <=> AMP + 5-Phospho-alpha-D-ribose 1-diphosphate (R01049, EC 2.7.6.1). Catalysed by ribose-phosphate pyrophosphokinase: ID870_03900, ID870_09450.
  L-Histidinol phosphate => L-Histidinol. L-Histidinol phosphate + H2O <=> L-Histidinol + Orthophosphate (R03013, EC 3.1.3.15). Catalysed by histidinol-phosphatase (PHP family): ID870_03280.
  L-Aspartate => L-Asparagine. ATP + L-Aspartate + Ammonia <=> AMP + Diphosphate + L-Asparagine (R00483, EC 6.3.1.1). Catalysed by aspartate--ammonia ligase: ID870_07015.
  L-Glutamate => L-Glutamine. ATP + L-Glutamate + Ammonia <=> ADP + Orthophosphate + L-Glutamine (R00253, EC 6.3.1.2). Catalysed by glutamine synthetase: glnA (ID870_00855).
  L-Threonine <=> Glycine. L-Threonine <=> Glycine + Acetaldehyde (R00751, EC 4.1.2.48). Catalysed by threonine aldolase: ID870_00890.
  Glycine <=> L-Serine. 5,10-Methylenetetrahydrofolate + Glycine + H2O <=> Tetrahydrofolate + L-Serine (R00945, EC 2.1.2.1). Catalysed by glycine hydroxymethyltransferase: ID870_04010.
  L-Serine => Pyruvate. L-Serine <=> Pyruvate + Ammonia (R00220, EC 4.3.1.17). Catalysed by L-serine dehydratase: sdaAA (ID870_09865), sdaAB (ID870_09870).
  2-Oxoglutarate <=> L-Glutamate. L-Alanine + 2-Oxoglutarate <=> Pyruvate + L-Glutamate (R00258, EC 2.6.1.2). Catalysed by alanine-synthesizing transaminase: ID870_01360.
  (S)-1-Pyrroline-5-carboxylate => L-Proline. L-Proline + NAD+ <=> (S)-1-Pyrroline-5-carboxylate + NADH + H+ (R01248, EC 1.5.1.2). Catalysed by pyrroline-5-carboxylate reductase: ID870_08545.
  O-Phospho-L-serine => L-Cysteine. O-Phospho-L-serine + Hydrogen sulfide <=> L-Cysteine + Orthophosphate (R07274, EC 2.5.1.47). Catalysed by cysteine synthase: cysK.
  L-Leucine <=> 4-Methyl-2-oxopentanoate. L-Leucine + 2-Oxoglutarate <=> 4-Methyl-2-oxopentanoate + L-Glutamate (R01090, EC 2.6.1.42). Catalysed by branched-chain amino acid aminotransferase: ID870_03600.

Modules complete in this genome
  Serine biosynthesis, glycerate-3P => serine (M00020)
  Cysteine biosynthesis, serine => cysteine (M00021)
  Glycolysis, core module involving three-carbon compounds (M00002)
  PRPP biosynthesis, ribose-5P => PRPP (M00005)
  Pentose phosphate pathway, non-oxidative phase, fructose-6P => ribose-5P (M00007)
  Proline biosynthesis, glutamate => proline (M00015)
  Threonine biosynthesis, aspartate => homoserine => threonine (M00018)
  Arginine biosynthesis, ornithine => arginine (M00844)
